Generated from BioCyc Pathway/Genome Database (bernardnguyen/RetSynth): PWY-7376, P381-PWY
Organism: an organism or community that the file does not name
11 reactions and 13 genes.

1. RXN-13824
   precorrin-6B + S-adenosyl-L-methionine + H+ → precorrin-7 + S-adenosyl-L-homocysteine + CO2  (CCO-CYTOSOL)
   Genes: G-489

2. RXN-13826
   precorrin-7 + S-adenosyl-L-methionine → precorrin-8x + S-adenosyl-L-homocysteine + 2 H+  (CCO-CYTOSOL)
   Genes: G-489

3. 5.4.1.2-RXN, EC 5.4.99.61
   H+ + precorrin-8x ⇌ hydrogenobyrinate  (CCO-CYTOSOL)
   Genes: G-490

4. rxn06887, EC 6.3.5.9
   hydrogenobyrinate + 2 L-glutamine + 2 ATP + 2 H2O → 2 H+ + 2 L-glutamate + hydrogenobyrinate a,c-diamide + 2 ADP + 2 phosphate  (CCO-CYTOSOL)
   Genes: G-487

5. hydrogenobyrinic-acid-a,c-diamide:cobalt cobalt-ligase (ADP-forming), EC 6.6.1.2
   hydrogenobyrinate a,c-diamide + Co2+ + ATP + H2O → 3 H+ + cob(II)yrinate a,c-diamide + ADP + phosphate  (CCO-CYTOSOL)
   Genes: G-504 and G-492 and G-491

6. 1.3.1.54-RXN
   precorrin-6B + NADP+ ⇌ precorrin-6A + NADPH + H+  (CCO-CYTOSOL)
   Genes: G-488

7. 2.1.1.130-RXN
   precorrin-2 + S-adenosyl-L-methionine → H+ + S-adenosyl-L-homocysteine + precorrin-3A  (CCO-CYTOSOL)
   Genes: G-509

8. precorrin-3A,NADH:oxygen oxidoreductase (20-hydroxylating), EC 1.14.13.83
   precorrin-3A + oxygen + NADH + H+ → precorrin-3B + H2O + NAD+  (CCO-CYTOSOL)
   Genes: (G-11340) or (G-510)

9. 2.1.1.131-RXN
   precorrin-3B + S-adenosyl-L-methionine → 2 H+ + precorrin-4 + S-adenosyl-L-homocysteine  (CCO-CYTOSOL)
   Genes: G-497

10. 2.1.1.133-RXN
   precorrin-4 + S-adenosyl-L-methionine → precorrin-5 + S-adenosyl-L-homocysteine + H+  (CCO-CYTOSOL)
   Genes: G-498

11. Precorrin 5 <=> Precorrin 6X, EC 2.1.1.152
   precorrin-5 + S-adenosyl-L-methionine + H2O → 2 H+ + precorrin-6A + S-adenosyl-L-homocysteine + acetate  (CCO-CYTOSOL)
   Genes: G-499

Genes: G-499, G-498, G-490, G-11340, G-510, G-489, G-504, G-492, G-491, G-497, G-487, G-488, G-509